Glycerophospholipid metabolism in Dorea formicigenerans 4 6 53AFAA (part 2 of 2)
Subsystem of AGORA2 Dorea formicigenerans 4 6 53AFAA, a genome-scale metabolic model of Dorea formicigenerans 4 6 53AFAA, version 2.01. It holds 187 reactions and 51 genes.

- CDP-1,2-diisotetradecanoylglycerol (12-methyl-tridecanoyl, iso-C14) + Glycerol 3-phosphate -> CMP + H+ + Phosphatidylglycerophosphate (12-methyltridecanoyl, iso-C14) in the cytosol. isotetradecanoyl-CDPdiacylglycerolsn-glycerol-3-phosphate 3-phosphatidyltransferase (EC 2.7.8.5), encoded by HMPREF9457_RS01820 or WP_005336706.1 or HMPREF9457_RS12890.
- H2O + Phosphatidylglycerophosphate (12-methyltridecanoyl, iso-C14) -> Phosphatidylglycerol (12-methyltridecanoyl, iso-C14) + phosphate in the cytosol. isotetradecanoyl-Phosphatidylglycerophosphate phosphohydrolase (EC 3.1.3.27), encoded by HMPREF9457_RS07900.
- CDP-1,2-diisotetradecanoylglycerol (12-methyl-tridecanoyl, iso-C14) + L-serine -> CMP + H+ + Phosphatidylserine (12-methyl-tridecanoyl, iso-C14) in the cytosol. isotetradecanoyl-CDPdiacylglycerol-serine O-phosphatidyltransferase (EC 2.7.8.8), encoded by HMPREF9457_RS14830.
- H+ + Phosphatidylserine (12-methyl-tridecanoyl, iso-C14) -> CO2 + Phosphatidylethanolamine (12-methyl-tridecanoyl, iso-C14) in the cytosol. isotetradecanoyl-phosphatidylserine decarboxylase (EC 4.1.1.65), encoded by HMPREF9457_RS14835 or WP_005341427.1.
- Glycerol 3-phosphate + H+ + fa3coa,Iso-C15:0 CoA Isopentadecanoyl-CoA -> 1-isopentadecanoyl-sn-glycerol 3-phosphate (13-methyl-tetradecanoyl, iso-C15) + CoA in the cytosol. isopentadecanoyl-glycerol-3-phosphate O-acyltransferase (EC 2.3.1.15), encoded by HMPREF9457_RS01150 and HMPREF9457_RS01905.
- 1-isopentadecanoyl-sn-glycerol 3-phosphate (13-methyl-tetradecanoyl, iso-C15) + fa3coa,Iso-C15:0 CoA Isopentadecanoyl-CoA -> CoA + H+ + 1,2-diisopentadecanoyl-sn-glycerol 3-phosphate (13-methyl-tetradecanoyl, iso-C15) in the cytosol. isopentadecanoyl-1-acylglycerol-3-phosphate O-acyltransferase (EC 2.3.1.51), encoded by WP_005339568.1 or HMPREF9457_RS16295 or HMPREF9457_RS09720 or WP_005342067.1.
- CTP + H+ + 1,2-diisopentadecanoyl-sn-glycerol 3-phosphate (13-methyl-tetradecanoyl, iso-C15) -> CDP-1,2-diisopentadecanoylglycerol (13-methyl-tetradecanoyl, iso-C15) + Diphosphate in the cytosol. isopentadecanoyl-phosphatidate cytidylyltransferase (EC 2.7.7.41), encoded by HMPREF9457_RS10275 or WP_005339774.1.
- CDP-1,2-diisopentadecanoylglycerol (13-methyl-tetradecanoyl, iso-C15) + Glycerol 3-phosphate -> CMP + H+ + Phosphatidylglycerophosphate (13-methyltetradecanoyl, iso-C15) in the cytosol. isopentadecanoyl-CDPdiacylglycerolsn-glycerol-3-phosphate 3-phosphatidyltransferase (EC 2.7.8.5), encoded by HMPREF9457_RS01820 or WP_005336706.1 or HMPREF9457_RS12890.
- H2O + Phosphatidylglycerophosphate (13-methyltetradecanoyl, iso-C15) -> Phosphatidylglycerol (13-methyltetradecanoyl, iso-C15) + phosphate in the cytosol. isopentadecanoyl-Phosphatidylglycerophosphate phosphohydrolase (EC 3.1.3.27), encoded by HMPREF9457_RS07900.
- CDP-1,2-diisopentadecanoylglycerol (13-methyl-tetradecanoyl, iso-C15) + L-serine -> CMP + H+ + Phosphatidylserine (13-methyl-tetradecanoyl, iso-C15) in the cytosol. isopentadecanoyl-CDPdiacylglycerol-serine O-phosphatidyltransferase (EC 2.7.8.8), encoded by HMPREF9457_RS14830.
- H+ + Phosphatidylserine (13-methyl-tetradecanoyl, iso-C15) -> CO2 + Phosphatidylethanolamine (13-methyl-tetradecanoyl, iso-C15) in the cytosol. isopentadecanoyl-phosphatidylserine decarboxylase (EC 4.1.1.65), encoded by HMPREF9457_RS14835 or WP_005341427.1.
- Glycerol 3-phosphate + H+ + fa6coa,Iso-C16:0 CoA Isohexadecanoyl-CoA -> 1-isohexadecanoyl-sn-glycerol 3-phosphate (14-methyl-pentadecanoyl, iso-C16) + CoA in the cytosol. isohexadecanoyl-glycerol-3-phosphate O-acyltransferase (EC 2.3.1.15), encoded by HMPREF9457_RS01905 and HMPREF9457_RS01150.
- 1-isohexadecanoyl-sn-glycerol 3-phosphate (14-methyl-pentadecanoyl, iso-C16) + fa6coa,Iso-C16:0 CoA Isohexadecanoyl-CoA -> CoA + H+ + 1,2-diisohexadecanoyl-sn-glycerol 3-phosphate (14-methyl-pentadecanoyl, iso-C16) in the cytosol. isohexadecanoyl-1-acylglycerol-3-phosphate O-acyltransferase (EC 2.3.1.51), encoded by WP_005339568.1 or HMPREF9457_RS16295 or HMPREF9457_RS09720 or WP_005342067.1.
- CTP + H+ + 1,2-diisohexadecanoyl-sn-glycerol 3-phosphate (14-methyl-pentadecanoyl, iso-C16) -> CDP-1,2-diisohexadecanoylglycerol (14-methyl-pentadecanoyl, iso-C16) + Diphosphate in the cytosol. isohexadecanoyl-phosphatidate cytidylyltransferase (EC 2.7.7.41), encoded by WP_005339774.1 or HMPREF9457_RS10275.
- CDP-1,2-diisohexadecanoylglycerol (14-methyl-pentadecanoyl, iso-C16) + Glycerol 3-phosphate -> CMP + H+ + Phosphatidylglycerophosphate (14-methylpentadecanoyl, iso-C16) in the cytosol. isohexadecanoyl-CDPdiacylglycerolsn-glycerol-3-phosphate 3-phosphatidyltransferase (EC 2.7.8.5), encoded by HMPREF9457_RS01820 or WP_005336706.1 or HMPREF9457_RS12890.
- H2O + Phosphatidylglycerophosphate (14-methylpentadecanoyl, iso-C16) -> Phosphatidylglycerol (14-methylpentadecanoyl, iso-C16) + phosphate in the cytosol. isohexadecanoyl-Phosphatidylglycerophosphate phosphohydrolase (EC 3.1.3.27), encoded by HMPREF9457_RS07900.
- CDP-1,2-diisohexadecanoylglycerol (14-methyl-pentadecanoyl, iso-C16) + L-serine -> CMP + H+ + Phosphatidylserine (14-methyl-pentadecanoyl, iso-C16) in the cytosol. isohexadecanoyl-CDPdiacylglycerol-serine O-phosphatidyltransferase (EC 2.7.8.8), encoded by HMPREF9457_RS14830.
- H+ + Phosphatidylserine (14-methyl-pentadecanoyl, iso-C16) -> CO2 + Phosphatidylethanolamine (14-methyl-pentadecanoyl, iso-C16) in the cytosol. isohexadecanoyl-phosphatidylserine decarboxylase (EC 4.1.1.65), encoded by WP_005341427.1 or HMPREF9457_RS14835.
- Glycerol 3-phosphate + fa11coa, Iso-C17:0 CoA Isoheptadecanoyl-CoA -> 1-isoheptadecanoyl-sn-glycerol 3-phosphate (15-methyl-hexadecanoyl, iso-C17) + CoA in the cytosol. isoheptadecanoyl-glycerol-3-phosphate O-acyltransferase (EC 2.3.1.15), encoded by HMPREF9457_RS01905 and HMPREF9457_RS01150.
- 1-isoheptadecanoyl-sn-glycerol 3-phosphate (15-methyl-hexadecanoyl, iso-C17) + fa11coa, Iso-C17:0 CoA Isoheptadecanoyl-CoA -> CoA + 1,2-diisoheptadecanoyl-sn-glycerol 3-phosphate (15-methyl-hexadecanoyl, iso-C17) in the cytosol. isoheptadecanoyl-1-acylglycerol-3-phosphate O-acyltransferase (EC 2.3.1.51), encoded by WP_005342067.1 or HMPREF9457_RS16295 or HMPREF9457_RS09720 or WP_005339568.1.
- CTP + H+ + 1,2-diisoheptadecanoyl-sn-glycerol 3-phosphate (15-methyl-hexadecanoyl, iso-C17) -> CDP-1,2-diisoheptadecanoylglycerol (15-methyl-hexadecanoyl, iso-C17) + Diphosphate in the cytosol. isoheptadecanoyl-phosphatidate cytidylyltransferase (EC 2.7.7.41), encoded by WP_005339774.1 or HMPREF9457_RS10275.
- CDP-1,2-diisoheptadecanoylglycerol (15-methyl-hexadecanoyl, iso-C17) + Glycerol 3-phosphate -> CMP + H+ + Phosphatidylglycerophosphate (15-methyl-hexadecanoyl, iso-C17) in the cytosol. isoheptadecanoyl-CDPdiacylglycerolsn-glycerol-3-phosphate 3-phosphatidyltransferase (EC 2.7.8.5), encoded by HMPREF9457_RS12890 or WP_005336706.1 or HMPREF9457_RS01820.
- H2O + Phosphatidylglycerophosphate (15-methyl-hexadecanoyl, iso-C17) -> Phosphatidylglycerol (15-methyl-hexadecanoyl, iso-C17) + phosphate in the cytosol. isoheptadecanoyl-Phosphatidylglycerophosphate phosphohydrolase (EC 3.1.3.27), encoded by HMPREF9457_RS07900.
- CDP-1,2-diisoheptadecanoylglycerol (15-methyl-hexadecanoyl, iso-C17) + L-serine -> CMP + H+ + Phosphatidylserine (15-methyl-hexadecanoyl, iso-C17) in the cytosol. isoheptadecanoyl-CDPdiacylglycerol-serine O-phosphatidyltransferase (EC 2.7.8.8), encoded by HMPREF9457_RS14830.
- H+ + Phosphatidylserine (15-methyl-hexadecanoyl, iso-C17) -> CO2 + Phosphatidylethanolamine (15-methyl-hexadecanoyl, iso-C17) in the cytosol. isoheptadecanoyl-phosphatidylserine decarboxylase (EC 4.1.1.65), encoded by WP_005341427.1 or HMPREF9457_RS14835.
- CTP + Glycerol 3-phosphate + H+ -> CDPglycerol + Diphosphate in the cytosol. glycerol-3-phosphate cytidylyltransferase (EC 2.7.7.39), no gene assigned.
- Glycerol 3-phosphate + NAD+ <-> Dihydroxyacetone phosphate + H+ + NADH in the cytosol. Glycerol-3-Phosphate Dehydrogenase (NAD) (EC 1.1.1.94), encoded by HMPREF9457_RS01900 or HMPREF9457_RS01900.
- Acyl coenzyme A + Dihydroxyacetone phosphate <-> 1-acylglycerone 3-phosphate(2-) + CoA + H+ in the cytosol. Acyl-CoA:glycerone-phosphate O-acyltransferase, encoded by WP_005339261.1 or HMPREF9457_RS08960.
- Glycerol 3-phosphate + NADP+ -> Dihydroxyacetone phosphate + H+ + NADPH in the cytosol. glycerol-3-phosphate dehydrogenase (NADP) (EC 1.1.1.94), encoded by HMPREF9457_RS01900 or HMPREF9457_RS01900.
- Glycerol 3-phosphate + Ubiquinone-8 -> Dihydroxyacetone phosphate + Ubiquinol-8 in the cytosol. glycerol-3-phosphate dehydrogenase (ubiquinone-8) (EC 1.1.99.5), encoded by WP_005336732.1 or HMPREF9457_RS13755.
- FAD + Glycerol 3-phosphate -> Dihydroxyacetone phosphate + FADH2 in the cytosol. glycerol 3 phosphate dehydrogenase FAD (EC 1.1.5.3), encoded by HMPREF9457_RS13755 or WP_005336732.1.
- CDP-1,2-ditetradecanoylglycerol + L-serine -> CMP + H+ + phosphatidylserine (ditetradecanoyl, n-C14:0) in the cytosol. Phosphatidylserine syntase (n-C14:0) (EC 2.7.8.8), encoded by HMPREF9457_RS14830.
- H+ + phosphatidylserine (ditetradecanoyl, n-C14:0) -> CO2 + phosphatidylethanolamine (ditetradecanoyl, n-C14:0) in the cytosol. Phosphatidylserine decarboxylase (n-C14:0) (EC 4.1.1.65), encoded by WP_005341427.1 or HMPREF9457_RS14835.
- 1,2-Diacyl-sn-glycerol (didodecanoyl, n-C12:0) + ATP -> ADP + H+ + 1,2-didodecanoyl-sn-glycerol 3-phosphate in the cytosol. diacylglycerol kinase (n-C12:0) (EC 2.7.1.107), encoded by WP_005341410.1 or NQ560_RS06360 or WP_005338595.1 or WP_005342730.1 or HMPREF9457_RS14785.
- 1,2-Diacyl-sn-glycerol (ditetradecanoyl, n-C14:0) + ATP -> ADP + H+ + 1,2-ditetradecanoyl-sn-glycerol 3-phosphate in the cytosol. diacylglycerol kinase (n-C14:0) (EC 2.7.1.107), encoded by HMPREF9457_RS14785 or WP_005341410.1 or NQ560_RS06360 or WP_005338595.1 or WP_005342730.1.
- 1,2-Diacyl-sn-glycerol (ditetradec-7-enoyl, n-C14:1) + ATP -> ADP + H+ + 1,2-ditetradec-7-enoyl-sn-glycerol 3-phosphate in the cytosol. diacylglycerol kinase (n-C14:1) (EC 2.7.1.107), encoded by WP_005342730.1 or WP_005338595.1 or NQ560_RS06360 or WP_005341410.1 or HMPREF9457_RS14785.
- 1,2-Diacyl-sn-glycerol (dihexadecanoyl, n-C16:0) + ATP -> ADP + H+ + 1,2-dihexadecanoyl-sn-glycerol 3-phosphate in the cytosol. diacylglycerol kinase (n-C16:0) (EC 2.7.1.107), encoded by HMPREF9457_RS14785 or WP_005341410.1 or NQ560_RS06360 or WP_005342730.1 or WP_005338595.1.
- 1,2-Diacyl-sn-glycerol (dihexadec-9-enoyl, n-C16:1) + ATP -> ADP + H+ + 1,2-dihexadec-9-enoyl-sn-glycerol 3-phosphate in the cytosol. diacylglycerol kinase (n-C16:1) (EC 2.7.1.107), encoded by HMPREF9457_RS14785 or WP_005342730.1 or WP_005338595.1 or WP_005341410.1 or NQ560_RS06360.
- 1,2-Diacyl-sn-glycerol (dioctadecanoyl, n-C18:0) + ATP -> ADP + H+ + 1,2-dioctadecanoyl-sn-glycerol 3-phosphate in the cytosol. diacylglycerol kinase (n-C18:0) (EC 2.7.1.107), encoded by NQ560_RS06360 or WP_005341410.1 or WP_005342730.1 or WP_005338595.1 or HMPREF9457_RS14785.
- 1,2-Diacyl-sn-glycerol (dioctadec-11-enoyl, n-C18:1) + ATP -> ADP + H+ + 1,2-dioctadec-11-enoyl-sn-glycerol 3-phosphate in the cytosol. diacylglycerol kinase (n-C18:1) (EC 2.7.1.107), encoded by HMPREF9457_RS14785 or NQ560_RS06360 or WP_005341410.1 or WP_005338595.1 or WP_005342730.1.
- ATP + glycerone -> ADP + Dihydroxyacetone phosphate + H+ in the cytosol. dihydroxyacetone kinase (EC 2.7.1.29), encoded by WP_005337909.1 or HMPREF9457_RS05075 or HMPREF9457_RS02325.
- (2-Aminoethyl)phosphonate + CTP + H+ -> CMP-2-aminoethylphosphonate + Diphosphate in the cytosol. Ethanolamine-Phosphate Cytidylyltransferase (EC 2.7.7.14), encoded by HMPREF9457_RS00595.
- sn-Glycero-3-phosphocholine + H2O -> Choline + Glycerol 3-phosphate + H+ in the cytosol. Glycerophosphodiester Phosphodiesterase (Glycerophosphocholine) (EC 3.1.4.2, 3.1.4.46), encoded by HMPREF9457_RS17450 or WP_005342729.1 or HMPREF9457_RS18110 or WP_005342461.1.
- Choline + NADP+ <-> betaine aldehyde + H+ + NADPH in the cytosol. Choline dehydrogenase (NADP), encoded by HMPREF9457_RS08055 or HMPREF9457_RS11530 or HMPREF9457_RS08640.
- 1,2-Dianteisoheptadecanoyl-sn-glycerol + ATP -> ADP + H+ + 1,2-dianteisoheptadecanoyl-sn-glycerol 3-phosphate (14-methyl-hexadecanoyl, anteiso-C17) in the cytosol. anteisoheptadecanoyl-Diacylglycerol kinase (EC 2.7.1.107), encoded by HMPREF9457_RS14785 or NQ560_RS06360 or WP_005341410.1 or WP_005338595.1 or WP_005342730.1.
- 1,2-Dianteisopentadecanoyl-sn-glycerol + ATP -> ADP + H+ + 1,2-dianteisopentadecanoyl-sn-glycerol 3-phosphate (12-methyl-tetradecanoyl, anteiso-C15) in the cytosol. anteisopentadecanoyl-Diacylglycerol kinase (EC 2.7.1.107), encoded by HMPREF9457_RS14785 or WP_005338595.1 or WP_005342730.1 or WP_005341410.1 or NQ560_RS06360.
- 1,2-Diisoheptadecanoyl-sn-glycerol + ATP -> ADP + H+ + 1,2-diisoheptadecanoyl-sn-glycerol 3-phosphate (15-methyl-hexadecanoyl, iso-C17) in the cytosol. isoheptadecanoyl-Diacylglycerol kinase (EC 2.7.1.107), encoded by HMPREF9457_RS14785 or WP_005338595.1 or WP_005342730.1 or NQ560_RS06360 or WP_005341410.1.
- 1,2-Diisohexadecanoyl-sn-glycerol + ATP -> ADP + H+ + 1,2-diisohexadecanoyl-sn-glycerol 3-phosphate (14-methyl-pentadecanoyl, iso-C16) in the cytosol. isohexadecanoyl-Diacylglycerol kinase (EC 2.7.1.107), encoded by HMPREF9457_RS14785 or WP_005342730.1 or WP_005338595.1 or WP_005341410.1 or NQ560_RS06360.
- 1,2-Diisopentadecanoyl-sn-glycerol + ATP -> ADP + H+ + 1,2-diisopentadecanoyl-sn-glycerol 3-phosphate (13-methyl-tetradecanoyl, iso-C15) in the cytosol. isopentadecanoyl-Diacylglycerol kinase (EC 2.7.1.107), encoded by WP_005341410.1 or NQ560_RS06360 or WP_005342730.1 or WP_005338595.1 or HMPREF9457_RS14785.
- 1,2-Diisotetradecanoyl-sn-glycerol + ATP -> ADP + H+ + 1,2-diisotetradecanoyl-sn-glycerol 3-phosphate (12-methyl-tridecanoyl, iso-C14) in the cytosol. isotetradecanoyl-Diacylglycerol kinase (EC 2.7.1.107), encoded by HMPREF9457_RS14785 or WP_005341410.1 or NQ560_RS06360 or WP_005338595.1 or WP_005342730.1.
- 2-Acyl-Sn-Glycero-3-Phosphocholine <-> lysophosphatidylcholine in the cytosol. Lysolecithin 2,3-acylmutase, encoded by WP_005336953.1 or HMPREF9457_RS02405.
- 1-Acyl-sn-glycero-3-phosphoethanolamine (n-C12:0) + H2O -> laurate + sn-Glycero-3-phosphoethanolamine + H+ in the cytosol. Lysophospholipase L1 (2-acylglycerophosphoethanolamine, n-C12:0) (EC 3.1.1.5), encoded by HMPREF9457_RS09385 or WP_005339424.1 or HMPREF9457_RS13735.
- sn-Glycero-3-phosphoethanolamine + H2O -> Ethanolamine + Glycerol 3-phosphate + H+ in the cytosol. Glycerophosphodiester phosphodiesterase (Glycerophosphoethanolamine) (EC 3.1.4.46), encoded by WP_005342461.1 or HMPREF9457_RS18110 or HMPREF9457_RS17450 or WP_005342729.1.
- 1-Acyl-sn-glycero-3-phosphoethanolamine (n-C14:0) + H2O -> sn-Glycero-3-phosphoethanolamine + H+ + tetradecanoate (n-C14:0) in the cytosol. Lysophospholipase L1 (2-acylglycerophosphoethanolamine, n-C14:0) (EC 3.1.1.5), encoded by HMPREF9457_RS09385 or WP_005339424.1 or HMPREF9457_RS13735.
- 1-Acyl-sn-glycero-3-phosphoethanolamine (n-C14:1) + H2O -> sn-Glycero-3-phosphoethanolamine + H+ + tetradecenoate (n-C14:1) in the cytosol. Lysophospholipase L1 (2-acylglycerophosphoethanolamine, n-C14:1) (EC 3.1.1.5), encoded by HMPREF9457_RS13735 or WP_005339424.1 or HMPREF9457_RS09385.
- 1-Acyl-sn-glycero-3-phosphoethanolamine (n-C16:0) + H2O -> sn-Glycero-3-phosphoethanolamine + H+ + Hexadecanoate (n-C16:0) in the cytosol. Lysophospholipase L1 (2-acylglycerophosphoethanolamine, n-C16:0) (EC 3.1.1.5), encoded by WP_005339424.1 or HMPREF9457_RS13735 or HMPREF9457_RS09385.
- 1-Acyl-sn-glycero-3-phosphoethanolamine (n-C16:1) + H2O -> sn-Glycero-3-phosphoethanolamine + H+ + Hexadecenoate (n-C16:1) in the cytosol. Lysophospholipase L1 (2-acylglycerophosphoethanolamine, n-C16:1) (EC 3.1.1.5), encoded by HMPREF9457_RS09385 or HMPREF9457_RS13735 or WP_005339424.1.
- 1-Acyl-sn-glycero-3-phosphoethanolamine (n-C18:0) + H2O -> sn-Glycero-3-phosphoethanolamine + H+ + octadecanoate (n-C18:0) in the cytosol. Lysophospholipase L1 (2-acylglycerophosphoethanolamine, n-C18:0) (EC 3.1.1.5), encoded by HMPREF9457_RS13735 or WP_005339424.1 or HMPREF9457_RS09385.
- 1-Acyl-sn-glycero-3-phosphoethanolamine (n-C18:1) + H2O -> sn-Glycero-3-phosphoethanolamine + H+ + octadecenoate (n-C18:1) in the cytosol. Lysophospholipase L1 (2-acylglycerophosphoethanolamine, n-C18:1) (EC 3.1.1.5), encoded by HMPREF9457_RS09385 or WP_005339424.1 or HMPREF9457_RS13735.
- 1-Acyl-sn-glycero-3-phosphoglycerol (n-C12:0) + H2O -> laurate + Glycerophosphoglycerol + H+ in the cytosol. Lysophospholipase L1 (2-acylglycerophosphoglycerol, n-C12:0) (EC 3.1.1.5), encoded by WP_005339424.1 or HMPREF9457_RS13735 or HMPREF9457_RS09385.
- Glycerophosphoglycerol + H2O -> Glycerol 3-phosphate + Glycerol + H+ in the cytosol. Glycerophosphodiester phosphodiesterase (Glycerophosphoglycerol) (EC 3.1.4.46), encoded by HMPREF9457_RS17450 or WP_005342729.1 or WP_005342461.1 or HMPREF9457_RS18110.
- 1-Acyl-sn-glycero-3-phosphoglycerol (n-C14:0) + H2O -> Glycerophosphoglycerol + H+ + tetradecanoate (n-C14:0) in the cytosol. Lysophospholipase L1 (2-acylglycerophosphoglycerol, n-C14:0) (EC 3.1.1.5), encoded by HMPREF9457_RS09385 or HMPREF9457_RS13735 or WP_005339424.1.
- 1-Acyl-sn-glycero-3-phosphoglycerol (n-C14:1) + H2O -> Glycerophosphoglycerol + H+ + tetradecenoate (n-C14:1) in the cytosol. Lysophospholipase L1 (2-acylglycerophosphoglycerol, n-C14:1) (EC 3.1.1.5), encoded by WP_005339424.1 or HMPREF9457_RS13735 or HMPREF9457_RS09385.
- 1-Acyl-sn-glycero-3-phosphoglycerol (n-C16:0) + H2O -> Glycerophosphoglycerol + H+ + Hexadecanoate (n-C16:0) in the cytosol. Lysophospholipase L1 (2-acylglycerophosphoglycerol, n-C16:0) (EC 3.1.1.5), encoded by HMPREF9457_RS09385 or WP_005339424.1 or HMPREF9457_RS13735.
- 1-Acyl-sn-glycero-3-phosphoglycerol (n-C16:1) + H2O -> Glycerophosphoglycerol + H+ + Hexadecenoate (n-C16:1) in the cytosol. Lysophospholipase L1 (2-acylglycerophosphoglycerol, n-C16:1) (EC 3.1.1.5), encoded by HMPREF9457_RS09385 or WP_005339424.1 or HMPREF9457_RS13735.
- 1-Acyl-sn-glycero-3-phosphoglycerol (n-C18:0) + H2O -> Glycerophosphoglycerol + H+ + octadecanoate (n-C18:0) in the cytosol. Lysophospholipase L1 (2-acylglycerophosphoglycerol, n-C18:0) (EC 3.1.1.5), encoded by WP_005339424.1 or HMPREF9457_RS13735 or HMPREF9457_RS09385.
- 1-Acyl-sn-glycero-3-phosphoglycerol (n-C18:1) + H2O -> Glycerophosphoglycerol + H+ + octadecenoate (n-C18:1) in the cytosol. Lysophospholipase L1 (2-acylglycerophosphoglycerol, n-C18:1) (EC 3.1.1.5), encoded by HMPREF9457_RS09385 or HMPREF9457_RS13735 or WP_005339424.1.
- 2-dodecanoyl-sn-glycerol 3-phosphate + H2O -> laurate + Glycerol 3-phosphate + 2 H+ in the cytosol. Lysophospholipase L2 (2-acylglycerophosphotidate, n-C12:0) (EC 3.1.1.5), encoded by HMPREF9457_RS09385 or HMPREF9457_RS13735 or WP_005339424.1.
- 2-tetradecanoyl-sn-glycerol 3-phosphate + H2O -> Glycerol 3-phosphate + 2 H+ + tetradecanoate (n-C14:0) in the cytosol. Lysophospholipase L2 (2-acylglycerophosphotidate, n-C14:0) (EC 3.1.1.5), encoded by WP_005339424.1 or HMPREF9457_RS13735 or HMPREF9457_RS09385.
- 2-tetradec-7-enoyl-sn-glycerol 3-phosphate + H2O -> Glycerol 3-phosphate + 2 H+ + tetradecenoate (n-C14:1) in the cytosol. Lysophospholipase L2 (2-acylglycerophosphotidate, n-C14:1) (EC 3.1.1.5), encoded by HMPREF9457_RS09385 or HMPREF9457_RS13735 or WP_005339424.1.
- 2-hexadecanoyl-sn-glycerol 3-phosphate + H2O -> Glycerol 3-phosphate + 2 H+ + Hexadecanoate (n-C16:0) in the cytosol. Lysophospholipase L2 (2-acylglycerophosphotidate, n-C16:0) (EC 3.1.1.5), encoded by HMPREF9457_RS09385 or HMPREF9457_RS13735 or WP_005339424.1.
- 2-hexadec-9-enoyl-sn-glycerol 3-phosphate + H2O -> Glycerol 3-phosphate + 2 H+ + Hexadecenoate (n-C16:1) in the cytosol. Lysophospholipase L2 (2-acylglycerophosphotidate, n-C16:1) (EC 3.1.1.5), encoded by WP_005339424.1 or HMPREF9457_RS13735 or HMPREF9457_RS09385.
- 2-octadecanoyl-sn-glycerol 3-phosphate + H2O -> Glycerol 3-phosphate + 2 H+ + octadecanoate (n-C18:0) in the cytosol. Lysophospholipase L2 (2-acylglycerophosphotidate, n-C18:0) (EC 3.1.1.5), encoded by HMPREF9457_RS09385 or WP_005339424.1 or HMPREF9457_RS13735.
- 2-octadec-11-enoyl-sn-glycerol 3-phosphate + H2O -> Glycerol 3-phosphate + 2 H+ + octadecenoate (n-C18:1) in the cytosol. Lysophospholipase L2 (2-acylglycerophosphotidate, n-C18:1) (EC 3.1.1.5), encoded by HMPREF9457_RS13735 or WP_005339424.1 or HMPREF9457_RS09385.
- 2-Acyl-sn-glycero-3-phosphoethanolamine (n-C12:0) + H2O -> laurate + sn-Glycero-3-phosphoethanolamine + H+ in the cytosol. Lysophospholipase L2 (2-acylglycerophosphoethanolamine, n-C12:0) (EC 3.1.1.5), encoded by HMPREF9457_RS09385 or WP_005339424.1 or HMPREF9457_RS13735.
- 2-Acyl-sn-glycero-3-phosphoethanolamine (n-C14:0) + H2O -> sn-Glycero-3-phosphoethanolamine + H+ + tetradecanoate (n-C14:0) in the cytosol. Lysophospholipase L2 (2-acylglycerophosphoethanolamine, n-C14:0) (EC 3.1.1.5), encoded by HMPREF9457_RS09385 or WP_005339424.1 or HMPREF9457_RS13735.
- 2-Acyl-sn-glycero-3-phosphoethanolamine (n-C14:1) + H2O -> sn-Glycero-3-phosphoethanolamine + H+ + tetradecenoate (n-C14:1) in the cytosol. Lysophospholipase L2 (2-acylglycerophosphoethanolamine, n-C14:1) (EC 3.1.1.5), encoded by HMPREF9457_RS09385 or HMPREF9457_RS13735 or WP_005339424.1.
- 2-Acyl-sn-glycero-3-phosphoethanolamine (n-C16:0) + H2O -> sn-Glycero-3-phosphoethanolamine + H+ + Hexadecanoate (n-C16:0) in the cytosol. Lysophospholipase L2 (2-acylglycerophosphoethanolamine, n-C16:0) (EC 3.1.1.5), encoded by HMPREF9457_RS09385 or HMPREF9457_RS13735 or WP_005339424.1.
- 2-Acyl-sn-glycero-3-phosphoethanolamine (n-C16:1) + H2O -> sn-Glycero-3-phosphoethanolamine + H+ + Hexadecenoate (n-C16:1) in the cytosol. Lysophospholipase L2 (2-acylglycerophosphoethanolamine, n-C16:1) (EC 3.1.1.5), encoded by HMPREF9457_RS13735 or WP_005339424.1 or HMPREF9457_RS09385.
- 2-Acyl-sn-glycero-3-phosphoethanolamine (n-C18:0) + H2O -> sn-Glycero-3-phosphoethanolamine + H+ + octadecanoate (n-C18:0) in the cytosol. Lysophospholipase L2 (2-acylglycerophosphoethanolamine, n-C18:0) (EC 3.1.1.5), encoded by HMPREF9457_RS09385 or HMPREF9457_RS13735 or WP_005339424.1.
- 2-Acyl-sn-glycero-3-phosphoethanolamine (n-C18:1) + H2O -> sn-Glycero-3-phosphoethanolamine + H+ + octadecenoate (n-C18:1) in the cytosol. Lysophospholipase L2 (2-acylglycerophosphoethanolamine, n-C18:1) (EC 3.1.1.5), encoded by HMPREF9457_RS13735 or WP_005339424.1 or HMPREF9457_RS09385.
- 2-Acyl-sn-glycero-3-phosphoglycerol (n-C12:0) + H2O -> laurate + Glycerophosphoglycerol + H+ in the cytosol. Lysophospholipase L2 (2-acylglycerophosphoglycerol, n-C12:0) (EC 3.1.1.5), encoded by HMPREF9457_RS09385 or HMPREF9457_RS13735 or WP_005339424.1.
- 2-Acyl-sn-glycero-3-phosphoglycerol (n-C14:0) + H2O -> Glycerophosphoglycerol + H+ + tetradecanoate (n-C14:0) in the cytosol. Lysophospholipase L2 (2-acylglycerophosphoglycerol, n-C14:0) (EC 3.1.1.5), encoded by WP_005339424.1 or HMPREF9457_RS13735 or HMPREF9457_RS09385.
- 2-Acyl-sn-glycero-3-phosphoglycerol (n-C14:1) + H2O -> Glycerophosphoglycerol + H+ + tetradecenoate (n-C14:1) in the cytosol. Lysophospholipase L2 (2-acylglycerophosphoglycerol, n-C14:1) (EC 3.1.1.5), encoded by WP_005339424.1 or HMPREF9457_RS13735 or HMPREF9457_RS09385.
- 2-Acyl-sn-glycero-3-phosphoglycerol (n-C16:0) + H2O -> Glycerophosphoglycerol + H+ + Hexadecanoate (n-C16:0) in the cytosol. Lysophospholipase L2 (2-acylglycerophosphoglycerol, n-C16:0) (EC 3.1.1.5), encoded by HMPREF9457_RS09385 or WP_005339424.1 or HMPREF9457_RS13735.
- 2-Acyl-sn-glycero-3-phosphoglycerol (n-C16:1) + H2O -> Glycerophosphoglycerol + H+ + Hexadecenoate (n-C16:1) in the cytosol. Lysophospholipase L2 (2-acylglycerophosphoglycerol, n-C16:1) (EC 3.1.1.5), encoded by HMPREF9457_RS09385 or HMPREF9457_RS13735 or WP_005339424.1.
- 2-Acyl-sn-glycero-3-phosphoglycerol (n-C18:0) + H2O -> Glycerophosphoglycerol + H+ + octadecanoate (n-C18:0) in the cytosol. Lysophospholipase L2 (2-acylglycerophosphoglycerol, n-C18:0) (EC 3.1.1.5), encoded by HMPREF9457_RS13735 or WP_005339424.1 or HMPREF9457_RS09385.
- 2-Acyl-sn-glycero-3-phosphoglycerol (n-C18:1) + H2O -> Glycerophosphoglycerol + H+ + octadecenoate (n-C18:1) in the cytosol. Lysophospholipase L2 (2-acylglycerophosphoglycerol, n-C18:1) (EC 3.1.1.5), encoded by HMPREF9457_RS09385 or WP_005339424.1 or HMPREF9457_RS13735.
- N-methylethanolaminium phosphate(1-) + CTP + H+ <-> CDP-N-methylethanolamine + Diphosphate in the cytosol. CTP:N-methylethanolamine-phosphate cytidylyltransferase, encoded by WP_005342952.1 or HMPREF9457_RS18525.
- CTP + O-phosphonatoethanaminium(1-) + H+ -> CDP-ethanolamine(1-) + Diphosphate in the cytosol. Phosphoethanolamine Cytidyltransferase (EC 2.7.7.14), encoded by HMPREF9457_RS00595.
- 1-alkyl 2-acylglycerol + CDP-ethanolamine(1-) + H+ -> 1-alkyl 2-acylglycerol 3-phosphoethanolamine + CMP + H2O in the cytosol. Alkyl Acylglycerol Phosphoethanolamine Transferase, encoded by HMPREF9457_RS04645 or WP_005337785.1.